E. coli iJR904 (bioasp/meneco-pp): Transport, Inner Membrane (part 2 of 2)
Organism: an organism or community that the file does not name
243 reactions.
The model file names no subsystems; reactions are grouped by the subsystem or pathway that their identifiers have in BiGG, VMH, KEGG or MetaCyc, so a group may be only a fragment of its pathway.

131. KDO(2)-lipid IV A transport via ABC system (periplasm) (K2L4Aabcpp)
   ATP C10H12N5O13P3 [cytosol] + H2O [cytosol] + KDO(2)-lipid IV(A) [cytosol] → ADP C10H12N5O10P2 [cytosol] + H+ [cytosol] + Phosphate [cytosol] + KDO(2)-lipid IV(A) [periplasm]

132. L-leucine transport via ABC system (periplasm) (LEUabcpp)
   ATP C10H12N5O13P3 [cytosol] + H2O [cytosol] + leu-L [periplasm] → leu-L [cytosol] + ADP C10H12N5O10P2 [cytosol] + H+ [cytosol] + Phosphate [cytosol]

133. L-leucine reversible transport via proton symport (periplasm) (LEUt2rpp)
   H+ [periplasm] + leu-L [periplasm] ⇌ leu-L [cytosol] + H+ [cytosol]

134. L-Lyxose transport via proton symport (periplasm) (LYXt2pp)
   H+ [periplasm] + lyx-L [periplasm] → H+ [cytosol] + lyx-L [cytosol]

135. L-lactate reversible transport via proton symport (periplasm) (L_LACt2rpp)
   H+ [periplasm] + lac-L [periplasm] ⇌ H+ [cytosol] + lac-L [cytosol]

136. D-Malate transport via proton symport (2 H) (periplasm) (MALDt2_2pp)
   2 H+ [periplasm] + mal-D [periplasm] → 2 H+ [cytosol] + mal-D [cytosol]

137. Maltohexaose transport via ABC system (periplasm) (MALTHXabcpp)
   ATP C10H12N5O13P3 [cytosol] + H2O [cytosol] + Maltohexaose [periplasm] → Maltohexaose [cytosol] + ADP C10H12N5O10P2 [cytosol] + H+ [cytosol] + Phosphate [cytosol]

138. Maltopentaose transport via ABC system (periplasm) (MALTPTabcpp)
   ATP C10H12N5O13P3 [cytosol] + H2O [cytosol] + Maltopentaose [periplasm] → ADP C10H12N5O10P2 [cytosol] + H+ [cytosol] + Phosphate [cytosol] + Maltopentaose [cytosol]

139. Maltotriose transport via ABC system (periplasm) (MALTTRabcpp), EC 3.6.3
   ATP C10H12N5O13P3 [cytosol] + H2O [cytosol] + Maltotriose C18H32O16 [periplasm] → ADP C10H12N5O10P2 [cytosol] + Maltotriose C18H32O16 [cytosol] + H+ [cytosol] + Phosphate [cytosol]

140. Maltotetraose transport via ABC system (periplasm) (MALTTTRabcpp), EC 3.6.3
   ATP C10H12N5O13P3 [cytosol] + H2O [cytosol] + Maltotetraose [periplasm] → ADP C10H12N5O10P2 [cytosol] + H+ [cytosol] + Maltotetraose [cytosol] + Phosphate [cytosol]

141. Maltose transport via ABC system (periplasm) (MALTabcpp), EC 3.6.3.19
   ATP C10H12N5O13P3 [cytosol] + H2O [cytosol] + Maltose C12H22O11 [periplasm] → ADP C10H12N5O10P2 [cytosol] + H+ [cytosol] + Phosphate [cytosol] + Maltose C12H22O11 [cytosol]

142. Maltose transport via PEP:Pyr PTS (periplasm) (MALTptspp)
   Maltose C12H22O11 [periplasm] + Phosphoenolpyruvate [cytosol] → Pyruvate [cytosol] + Maltose 6'-phosphate [cytosol]

143. Malate transport via proton symport (2 H) (periplasm) (MALt2_2pp)
   2 H+ [periplasm] + mal-L [periplasm] → 2 H+ [cytosol] + mal-L [cytosol]

144. Malate transport via proton symport (3 H) (periplasm) (MALt2_3pp)
   3 H+ [periplasm] + mal-L [periplasm] → 3 H+ [cytosol] + mal-L [cytosol]

145. Mannose-6-phosphate transport via phosphate antiport (periplasm) (MAN6Pt6_2pp)
   D-Mannose 6-phosphate [periplasm] + 2 Phosphate [cytosol] → D-Mannose 6-phosphate [cytosol] + 2 Phosphate [periplasm]

146. 2-O-alpha-mannosyl-D-glycerate transport via PEP:Pyr PTS (periplasm) (MANGLYCptspp)
   2(alpha-D-Mannosyl)-D-glycerate [periplasm] + Phosphoenolpyruvate [cytosol] → Pyruvate [cytosol] + 2(alpha-D-Mannosyl-6-phosphate)-D-glycerate [cytosol]

147. D-mannose transport via PEP:Pyr PTS (periplasm) (MANptspp)
   D-Mannose [periplasm] + Phosphoenolpyruvate [cytosol] → Pyruvate [cytosol] + D-Mannose 6-phosphate [cytosol]

148. Melibiose transport in via antiport (periplasm) (MELIBt3ipp)
   H+ [periplasm] + Melibiose C12H22O11 [cytosol] → H+ [cytosol] + Melibiose C12H22O11 [periplasm]

149. L-methionine S-oxide transport via ABC system (periplasm) (METSOX1abcpp)
   ATP C10H12N5O13P3 [cytosol] + H2O [cytosol] + metsox-S-L [periplasm] → ADP C10H12N5O10P2 [cytosol] + H+ [cytosol] + metsox-S-L [cytosol] + Phosphate [cytosol]

150. L-methionine R-oxide transport via ABC system (periplasm) (METSOX2abcpp)
   ATP C10H12N5O13P3 [cytosol] + H2O [cytosol] + metsox-R-L [periplasm] → metsox-R-L [cytosol] + ADP C10H12N5O10P2 [cytosol] + H+ [cytosol] + Phosphate [cytosol]

151. L-methionine transport via ABC system (periplasm) (METabcpp)
   ATP C10H12N5O13P3 [cytosol] + H2O [cytosol] + met-L [periplasm] → ADP C10H12N5O10P2 [cytosol] + H+ [cytosol] + Phosphate [cytosol] + met-L [cytosol]

152. Mannitol transport via PEP:Pyr PTS (periplasm) (MNLptspp)
   D-Mannitol [periplasm] + Phosphoenolpyruvate [cytosol] → Pyruvate [cytosol] + D-Mannitol 1-phosphate [cytosol]

153. Methanesulfonate transport via ABC system (periplasm) (MSO3abcpp)
   ATP C10H12N5O13P3 [cytosol] + H2O [cytosol] + Methanesulfonate [periplasm] → Methanesulfonate [cytosol] + ADP C10H12N5O10P2 [cytosol] + H+ [cytosol] + Phosphate [cytosol]

154. NMN permease (periplasm) (NMNPtpp)
   NMN C11H14N2O8P [periplasm] → NMN C11H14N2O8P [cytosol]

155. NMN transport via NMN glycohydrolase (periplasm) (NMNt7pp), EC 3.2.2.14
   H2O [cytosol] + NMN C11H14N2O8P [periplasm] → H+ [cytosol] + Alpha-D-Ribose 5-phosphate [cytosol] + Nicotinamide [cytosol]

156. Orotate transport via proton symport (2 H) (periplasm) (OROTt2_2pp)
   2 H+ [periplasm] + Orotate C5H3N2O4 [periplasm] → 2 H+ [cytosol] + Orotate C5H3N2O4 [cytosol]

157. Phosphatidate transport via ABC system (n-C12:0, periplasm) (PA120abcpp)
   ATP C10H12N5O13P3 [cytosol] + H2O [cytosol] + 1,2-didodecanoyl-sn-glycerol 3-phosphate [cytosol] → ADP C10H12N5O10P2 [cytosol] + H+ [cytosol] + 1,2-didodecanoyl-sn-glycerol 3-phosphate [periplasm] + Phosphate [cytosol]

158. Phosphatidate transport via ABC system (n-C14:0, periplasm) (PA140abcpp)
   ATP C10H12N5O13P3 [cytosol] + H2O [cytosol] + 1,2-ditetradecanoyl-sn-glycerol 3-phosphate [cytosol] → 1,2-ditetradecanoyl-sn-glycerol 3-phosphate [periplasm] + ADP C10H12N5O10P2 [cytosol] + H+ [cytosol] + Phosphate [cytosol]

159. Phosphatidate transport via ABC system (n-C14:1, periplasm) (PA141abcpp)
   ATP C10H12N5O13P3 [cytosol] + H2O [cytosol] + 1,2-ditetradec-7-enoyl-sn-glycerol 3-phosphate [cytosol] → ADP C10H12N5O10P2 [cytosol] + H+ [cytosol] + 1,2-ditetradec-7-enoyl-sn-glycerol 3-phosphate [periplasm] + Phosphate [cytosol]

160. Phosphatidate transport via ABC system (n-C16:0, periplasm) (PA160abcpp)
   ATP C10H12N5O13P3 [cytosol] + H2O [cytosol] + 1,2-dihexadecanoyl-sn-glycerol 3-phosphate [cytosol] → ADP C10H12N5O10P2 [cytosol] + H+ [cytosol] + Phosphate [cytosol] + 1,2-dihexadecanoyl-sn-glycerol 3-phosphate [periplasm]

161. Phosphatidate transport via ABC system (n-C16:1, periplasm) (PA161abcpp)
   ATP C10H12N5O13P3 [cytosol] + H2O [cytosol] + 1,2-dihexadec-9-enoyl-sn-glycerol 3-phosphate [cytosol] → ADP C10H12N5O10P2 [cytosol] + 1,2-dihexadec-9-enoyl-sn-glycerol 3-phosphate [periplasm] + H+ [cytosol] + Phosphate [cytosol]

162. Phosphatidate transport via ABC system (n-C18:0, periplasm) (PA180abcpp)
   ATP C10H12N5O13P3 [cytosol] + H2O [cytosol] + 1,2-dioctadecanoyl-sn-glycerol 3-phosphate [cytosol] → ADP C10H12N5O10P2 [cytosol] + H+ [cytosol] + 1,2-dioctadecanoyl-sn-glycerol 3-phosphate [periplasm] + Phosphate [cytosol]

163. Phosphatidate transport via ABC system (n-C18:1, periplasm) (PA181abcpp)
   ATP C10H12N5O13P3 [cytosol] + H2O [cytosol] + 1,2-dioctadec-11-enoyl-sn-glycerol 3-phosphate [cytosol] → ADP C10H12N5O10P2 [cytosol] + H+ [cytosol] + 1,2-dioctadec-11-enoyl-sn-glycerol 3-phosphate [periplasm] + Phosphate [cytosol]

164. Phosphatidylethanolamine transport via ABC system (n-C12:0, periplasm) (PE120abcpp)
   ATP C10H12N5O13P3 [cytosol] + H2O [cytosol] + Phosphatidylethanolamine (didodecanoyl, n-C12:0) [cytosol] → ADP C10H12N5O10P2 [cytosol] + H+ [cytosol] + Phosphate [cytosol] + Phosphatidylethanolamine (didodecanoyl, n-C12:0) [periplasm]

165. Phosphatidylethanolamine transport via ABC system (n-C14:0, periplasm) (PE140abcpp)
   ATP C10H12N5O13P3 [cytosol] + H2O [cytosol] + Phosphatidylethanolamine (ditetradecanoyl, n-C14:0) [cytosol] → ADP C10H12N5O10P2 [cytosol] + H+ [cytosol] + Phosphatidylethanolamine (ditetradecanoyl, n-C14:0) [periplasm] + Phosphate [cytosol]

166. Phosphatidylethanolamine transport via ABC system (n-C14:1, periplasm) (PE141abcpp)
   ATP C10H12N5O13P3 [cytosol] + H2O [cytosol] + Phosphatidylethanolamine (ditetradec-7-enoyl, n-C14:1) [cytosol] → ADP C10H12N5O10P2 [cytosol] + H+ [cytosol] + Phosphate [cytosol] + Phosphatidylethanolamine (ditetradec-7-enoyl, n-C14:1) [periplasm]

167. Phosphatidylethanolamine transport via ABC system (n-C16:0, periplasm) (PE160abcpp)
   ATP C10H12N5O13P3 [cytosol] + H2O [cytosol] + Phosphatidylethanolamine (dihexadecanoyl, n-C16:0) [cytosol] → ADP C10H12N5O10P2 [cytosol] + H+ [cytosol] + Phosphate [cytosol] + Phosphatidylethanolamine (dihexadecanoyl, n-C16:0) [periplasm]

168. Phosphatidylethanolamine transport via ABC system (n-C16:1, periplasm) (PE161abcpp)
   ATP C10H12N5O13P3 [cytosol] + H2O [cytosol] + Phosphatidylethanolamine (dihexadec-9enoyl, n-C16:1) [cytosol] → ADP C10H12N5O10P2 [cytosol] + H+ [cytosol] + Phosphate [cytosol] + Phosphatidylethanolamine (dihexadec-9enoyl, n-C16:1) [periplasm]

169. Phosphatidylethanolamine transport via ABC system (n-C18:0, periplasm) (PE180abcpp)
   ATP C10H12N5O13P3 [cytosol] + H2O [cytosol] + Phosphatidylethanolamine (dioctadecanoyl, n-C18:0) [cytosol] → Phosphatidylethanolamine (dioctadecanoyl, n-C18:0) [periplasm] + ADP C10H12N5O10P2 [cytosol] + H+ [cytosol] + Phosphate [cytosol]

170. Phosphatidylethanolamine transport via ABC system (n-C18:1, periplasm) (PE181abcpp)
   ATP C10H12N5O13P3 [cytosol] + H2O [cytosol] + Phosphatidylethanolamine (dioctadec-11-enoyl, n-C18:1) [cytosol] → ADP C10H12N5O10P2 [cytosol] + H+ [cytosol] + Phosphatidylethanolamine (dioctadec-11-enoyl, n-C18:1) [periplasm] + Phosphate [cytosol]

171. Phosphatidylglycerol transport via ABC system (n-C12:0, periplasm) (PG120abcpp)
   ATP C10H12N5O13P3 [cytosol] + H2O [cytosol] + Phosphatidylglycerol (didodecanoyl, n-C12:0) [cytosol] → ADP C10H12N5O10P2 [cytosol] + H+ [cytosol] + Phosphatidylglycerol (didodecanoyl, n-C12:0) [periplasm] + Phosphate [cytosol]

172. Phosphatidylglycerol transport via ABC system (n-C16:0, periplasm) (PG160abcpp)
   ATP C10H12N5O13P3 [cytosol] + H2O [cytosol] + Phosphatidylglycerol (dihexadecanoyl, n-C16:0) [cytosol] → ADP C10H12N5O10P2 [cytosol] + H+ [cytosol] + Phosphate [cytosol] + Phosphatidylglycerol (dihexadecanoyl, n-C16:0) [periplasm]

173. Phosphatidylglycerol transport via ABC system (n-C16:1, periplasm) (PG161abcpp)
   ATP C10H12N5O13P3 [cytosol] + H2O [cytosol] + Phosphatidylglycerol (dihexadec-9-enoyl, n-C16:1) [cytosol] → Phosphatidylglycerol (dihexadec-9-enoyl, n-C16:1) [periplasm] + ADP C10H12N5O10P2 [cytosol] + H+ [cytosol] + Phosphate [cytosol]

174. Phosphatidylglycerol transport via ABC system (n-C18:0, periplasm) (PG180abcpp)
   ATP C10H12N5O13P3 [cytosol] + H2O [cytosol] + Phosphatidylglycerol (dioctadecanoyl, n-C18:0) [cytosol] → ADP C10H12N5O10P2 [cytosol] + H+ [cytosol] + Phosphatidylglycerol (dioctadecanoyl, n-C18:0) [periplasm] + Phosphate [cytosol]

175. Phosphatidylglycerol transport via ABC system (n-C18:1, periplasm) (PG181abcpp)
   ATP C10H12N5O13P3 [cytosol] + H2O [cytosol] + Phosphatidylglycerol (dioctadec-11-enoyl, n-C18:1) [cytosol] → ADP C10H12N5O10P2 [cytosol] + Phosphatidylglycerol (dioctadec-11-enoyl, n-C18:1) [periplasm] + H+ [cytosol] + Phosphate [cytosol]

176. Phosphatidylglycerophosphate transport via ABC system (n-C12:0, periplasm) (PGP120abcpp)
   ATP C10H12N5O13P3 [cytosol] + H2O [cytosol] + Phosphatidylglycerophosphate (didodecanoyl, n-C12:0) [cytosol] → Phosphatidylglycerophosphate (didodecanoyl, n-C12:0) [periplasm] + ADP C10H12N5O10P2 [cytosol] + H+ [cytosol] + Phosphate [cytosol]

177. Phosphatidylglycerophosphate transport via ABC system (n-C14:0, periplasm) (PGP140abcpp)
   ATP C10H12N5O13P3 [cytosol] + H2O [cytosol] + Phosphatidylglycerophosphate (ditetradecanoyl, n-C14:0) [cytosol] → ADP C10H12N5O10P2 [cytosol] + H+ [cytosol] + Phosphatidylglycerophosphate (ditetradecanoyl, n-C14:0) [periplasm] + Phosphate [cytosol]

178. Phosphatidylglycerophosphate transport via ABC system (n-C14:1, periplasm) (PGP141abcpp)
   ATP C10H12N5O13P3 [cytosol] + H2O [cytosol] + Phosphatidylglycerophosphate (ditetradec-7-enoyl, n-C14:1) [cytosol] → Phosphatidylglycerophosphate (ditetradec-7-enoyl, n-C14:1) [periplasm] + ADP C10H12N5O10P2 [cytosol] + H+ [cytosol] + Phosphate [cytosol]

179. Phosphatidylglycerophosphate transport via ABC system (n-C18:0, periplasm) (PGP180abcpp)
   ATP C10H12N5O13P3 [cytosol] + H2O [cytosol] + Phosphatidylglycerophosphate (dioctadecanoyl, n-C18:0) [cytosol] → ADP C10H12N5O10P2 [cytosol] + Phosphatidylglycerophosphate (dioctadecanoyl, n-C18:0) [periplasm] + H+ [cytosol] + Phosphate [cytosol]

180. Phosphatidylglycerophosphate transport via ABC system (n-C18:1, periplasm) (PGP181abcpp)
   ATP C10H12N5O13P3 [cytosol] + H2O [cytosol] + Phosphatidylglycerophosphate (dioctadec-11-enoyl, n-C18:1) [cytosol] → ADP C10H12N5O10P2 [cytosol] + H+ [cytosol] + Phosphatidylglycerophosphate (dioctadec-11-enoyl, n-C18:1) [periplasm] + Phosphate [cytosol]

181. Protoheme transport via ABC system (periplasm) (PHEMEabcpp), EC 3.6.3.41
   ATP C10H12N5O13P3 [cytosol] + H2O [cytosol] + Protoheme C34H30FeN4O4 [cytosol] → ADP C10H12N5O10P2 [cytosol] + H+ [cytosol] + Protoheme C34H30FeN4O4 [periplasm] + Phosphate [cytosol]

182. Pantothenate sodium symporter (periplasm) (PNTOt4pp)
   Sodium [periplasm] + (R)-Pantothenate [periplasm] → Sodium [cytosol] + (R)-Pantothenate [cytosol]

183. Propanal transport via channel (periplasm) (PPALtpp)
   Propanal [cytosol] ⇌ Propanal [periplasm]

184. Na+/Propionate symporter (periplasm) (PPAt4pp)
   Sodium [periplasm] + Propionate (n-C3:0) [periplasm] → Sodium [cytosol] + Propionate (n-C3:0) [cytosol]

185. 3-phenylpropionate transport via proton symport, reversible (periplasm) (PPPNt2rpp)
   H+ [periplasm] + Phenylpropanoate [periplasm] ⇌ H+ [cytosol] + Phenylpropanoate [cytosol]

186. L-Prolinylglycine (Pro-Gly) transport via ABC system (periplasm) (PROGLYabcpp)
   ATP C10H12N5O13P3 [cytosol] + H2O [cytosol] + L-Prolinylglycine [periplasm] → ADP C10H12N5O10P2 [cytosol] + H+ [cytosol] + Phosphate [cytosol] + L-Prolinylglycine [cytosol]

187. L-proline reversible transport via proton symport (periplasm) (PROt2rpp)
   H+ [periplasm] + pro-L [periplasm] ⇌ pro-L [cytosol] + H+ [cytosol]

188. Na+/Proline-L symporter (periplasm) (PROt4pp)
   Sodium [periplasm] + pro-L [periplasm] → pro-L [cytosol] + Sodium [cytosol]

189. Psicoselysine transport via proton symport (periplasm) (PSCLYSt2pp)
   H+ [periplasm] + Psicoselysine [periplasm] → Psicoselysine [cytosol] + H+ [cytosol]

190. Putrescine transport via ABC system (periplasm) (PTRCabcpp), EC 3.6.3.31
   ATP C10H12N5O13P3 [cytosol] + H2O [cytosol] + Putrescine [periplasm] → Putrescine [cytosol] + ADP C10H12N5O10P2 [cytosol] + H+ [cytosol] + Phosphate [cytosol]

191. Putrescine/ornithine antiporter (periplasm) (PTRCORNt7pp)
   Ornithine [cytosol] + Putrescine [periplasm] ⇌ Putrescine [cytosol] + Ornithine [periplasm]

192. Arginine/ornithine antiporter (periplasm) (ARGORNt7pp)
   arg-L [periplasm] + Ornithine [cytosol] ⇌ Ornithine [periplasm] + arg-L [cytosol]

193. Arginine/agmatine antiport (periplasm) (ARGAGMt7pp)
   Agmatine [cytosol] + arg-L [periplasm] ⇌ arg-L [cytosol] + Agmatine [periplasm]

194. L-arginine transport out via proton antiport (cytoplasm to periplasm) (ARGt3pp)
   arg-L [cytosol] + H+ [periplasm] → H+ [cytosol] + arg-L [periplasm]

195. L-arginine transport via ABC system (periplasm) (ARGabcpp), EC 3.6.3.21
   arg-L [periplasm] + ATP C10H12N5O13P3 [cytosol] + H2O [cytosol] → ADP C10H12N5O10P2 [cytosol] + H+ [cytosol] + arg-L [cytosol] + Phosphate [cytosol]

196. Ornithine transport via ABC system (periplasm) (ORNabcpp), EC 3.6.3.21
   ATP C10H12N5O13P3 [cytosol] + H2O [cytosol] + Ornithine [periplasm] → ADP C10H12N5O10P2 [cytosol] + H+ [cytosol] + Phosphate [cytosol] + Ornithine [cytosol]

197. Putrescine transport in via proton symport (PTRCt2pp)
   H+ [periplasm] + Putrescine [periplasm] → Putrescine [cytosol] + H+ [cytosol]

198. L-rhamnose transport via proton symport (periplasm) (RMNtpp)
   H+ [periplasm] + L-Rhamnose [periplasm] → H+ [cytosol] + L-Rhamnose [cytosol]

199. D-sorbitol transport via PEP:Pyr PTS (periplasm) (SBTptspp)
   Phosphoenolpyruvate [cytosol] + sbt-D [periplasm] → D-Sorbitol 6-phosphate [cytosol] + Pyruvate [cytosol]

200. L-serine reversible transport via proton symport (periplasm) (SERt2rpp)
   H+ [periplasm] + ser-L [periplasm] ⇌ H+ [cytosol] + ser-L [cytosol]

201. Shikimate transport in via proton symport (periplasm) (SKMt2pp)
   H+ [periplasm] + Shikimate [periplasm] → Shikimate [cytosol] + H+ [cytosol]

202. Sucrose transport via PEP:Pyr  (periplasm) (SUCptspp)
   Phosphoenolpyruvate [cytosol] + Sucrose C12H22O11 [periplasm] → Pyruvate [cytosol] + Sucrose 6-phosphate [cytosol]

203. Sulfoacetate transport via ABC system (periplasm) (SULFACabcpp)
   ATP C10H12N5O13P3 [cytosol] + H2O [cytosol] + Sulfoacetate [periplasm] → ADP C10H12N5O10P2 [cytosol] + H+ [cytosol] + Phosphate [cytosol] + Sulfoacetate [cytosol]

204. Taurine transport via ABC system (periplasm) (TAURabcpp), EC 3.6.3.36
   ATP C10H12N5O13P3 [cytosol] + H2O [cytosol] + Taurine C2H7NO3S [periplasm] → ADP C10H12N5O10P2 [cytosol] + H+ [cytosol] + Taurine C2H7NO3S [cytosol] + Phosphate [cytosol]

205. Thiol:disulfide reductase (DsbG) (TDSR2)
   Fused thiol:disulfide interchange protein (reduced) [cytosol] + Periplasmic disulfide isomerase/thiol-disulphide oxidase (oxidized) [periplasm] → Fused thiol:disulfide interchange protein (oxidized) [cytosol] + Periplasmic disulfide isomerase/thiol-disulphide oxidase (reduced) [periplasm]

206. Thymidine transport in via proton symport (periplasm) (THMDt2pp)
   H+ [periplasm] + Thymidine C10H14N2O5 [periplasm] → Thymidine C10H14N2O5 [cytosol] + H+ [cytosol]

207. Thymine transport out via proton antiport (periplasm) (THYMt3pp)
   H+ [periplasm] + Thymine C5H6N2O2 [cytosol] → Thymine C5H6N2O2 [periplasm] + H+ [cytosol]

208. Trehalose transport via PEP:Pyr PTS (periplasm) (TREptspp), EC 2.7.1.69
   Phosphoenolpyruvate [cytosol] + Trehalose [periplasm] → Alpha,alpha'-Trehalose 6-phosphate [cytosol] + Pyruvate [cytosol]

209. L-tryptophan reversible transport via proton symport (periplasm) (TRPt2rpp)
   H+ [periplasm] + trp-L [periplasm] ⇌ trp-L [cytosol] + H+ [cytosol]

210. L-tyrosine reversible transport via proton symport (periplasm) (TYRt2rpp)
   H+ [periplasm] + tyr-L [periplasm] ⇌ tyr-L [cytosol] + H+ [cytosol]

211. Uracil transport in via proton symport (periplasm) (URAt2pp)
   H+ [periplasm] + Uracil [periplasm] → H+ [cytosol] + Uracil [cytosol]

212. Urea transport via facilitate diffusion (periplasm) (UREAtpp)
   Urea CH4N2O [periplasm] ⇌ Urea CH4N2O [cytosol]

213. Uridine transport in via proton symport (periplasm) (URIt2pp)
   H+ [periplasm] + Uridine [periplasm] → H+ [cytosol] + Uridine [cytosol]

214. L-valine transport via ABC system (periplasm) (VALabcpp)
   ATP C10H12N5O13P3 [cytosol] + H2O [cytosol] + val-L [periplasm] → ADP C10H12N5O10P2 [cytosol] + H+ [cytosol] + val-L [cytosol] + Phosphate [cytosol]

215. L-valine reversible transport via proton symport (periplasm) (VALt2rpp)
   H+ [periplasm] + val-L [periplasm] ⇌ H+ [cytosol] + val-L [cytosol]

216. Xanthine transport in via proton symport (periplasm) (XANt2pp)
   H+ [periplasm] + Xanthine [periplasm] → H+ [cytosol] + Xanthine [cytosol]

217. Xanthine reversible transport (periplasm) (XANtpp)
   Xanthine [periplasm] ⇌ Xanthine [cytosol]

218. L-xylulose transport in via proton symport (periplasm) (XYLUt2pp)
   H+ [periplasm] + xylu-L [periplasm] → H+ [cytosol] + xylu-L [cytosol]

219. D-xylose transport via ABC system (periplasm) (XYLabcpp)
   ATP C10H12N5O13P3 [cytosol] + H2O [cytosol] + xyl-D [periplasm] → ADP C10H12N5O10P2 [cytosol] + H+ [cytosol] + xyl-D [cytosol] + Phosphate [cytosol]

220. D-xylose transport in via proton symport (periplasm) (XYLt2pp)
   H+ [periplasm] + xyl-D [periplasm] → H+ [cytosol] + xyl-D [cytosol]

221. L-arabinose transport via ABC system (periplasm) (ARBabcpp), EC 3.6.3.17
   arab-L [periplasm] + ATP C10H12N5O13P3 [cytosol] + H2O [cytosol] → ADP C10H12N5O10P2 [cytosol] + H+ [cytosol] + Phosphate [cytosol] + arab-L [cytosol]

222. L-arabinose transport via proton symport (periplasm) (ARBt2rpp)
   arab-L [periplasm] + H+ [periplasm] ⇌ H+ [cytosol] + arab-L [cytosol]

223. L-arabinose transport via proton antiport (periplasm) (ARBt3ipp)
   arab-L [cytosol] + H+ [periplasm] → arab-L [periplasm] + H+ [cytosol]

224. Lysine/Cadaverine antiporter (periplasm) (CADVtpp)
   1,5-Diaminopentane [cytosol] + H+ [periplasm] + lys-L [periplasm] → H+ [cytosol] + 1,5-Diaminopentane [periplasm] + lys-L [cytosol]

225. L-lysine transport out via proton antiport (cytoplasm to periplasm) (LYSt3pp)
   H+ [periplasm] + lys-L [cytosol] → H+ [cytosol] + lys-L [periplasm]

226. L-lysine transport via ABC system (periplasm) (LYSabcpp), EC 3.6.3.21
   ATP C10H12N5O13P3 [cytosol] + H2O [cytosol] + lys-L [periplasm] → ADP C10H12N5O10P2 [cytosol] + H+ [cytosol] + Phosphate [cytosol] + lys-L [cytosol]

227. L-lysine transport in via proton symport (periplasm) (LYSt2pp)
   H+ [periplasm] + lys-L [periplasm] → H+ [cytosol] + lys-L [cytosol]

228. D-carnitine transport via ABC system (periplasm) (CRNDabcpp)
   ATP C10H12N5O13P3 [cytosol] + crn-D [periplasm] + H2O [cytosol] → ADP C10H12N5O10P2 [cytosol] + H+ [cytosol] + crn-D [cytosol] + Phosphate [cytosol]

229. D-carnitine outward transport (H+ antiport) (CRNDt2rpp)
   crn-D [periplasm] + H+ [periplasm] ⇌ H+ [cytosol] + crn-D [cytosol]

230. L-carnitine/D-carnitine antiporter (periplasm) (CRNt8pp)
   crn-D [cytosol] + L-Carnitine [periplasm] → crn-D [periplasm] + L-Carnitine [cytosol]

231. L-cysteine uptake via ABC system (periplasm) (CYSabcpp), EC 3.6.3.21
   ATP C10H12N5O13P3 [cytosol] + cys-L [periplasm] + H2O [cytosol] → ADP C10H12N5O10P2 [cytosol] + H+ [cytosol] + cys-L [cytosol] + Phosphate [cytosol]

232. L-cysteine export via facilitated transport (CYStpp)
   cys-L [cytosol] → cys-L [periplasm]

233. Formate transport via proton symport (uptake only, periplasm) (FORt2pp)
   Formate [periplasm] + H+ [periplasm] → H+ [cytosol] + Formate [cytosol]

234. Formate transport via diffusion (cytoplasm to periplasm) (FORtppi)
   Formate [cytosol] → Formate [periplasm]

235. Glutathione export via ABC system (cytoplasm to periplasm) (GTHRDabc2pp)
   ATP C10H12N5O13P3 [cytosol] + Reduced glutathione [cytosol] + H2O [cytosol] → ADP C10H12N5O10P2 [cytosol] + H+ [cytosol] + Phosphate [cytosol] + Reduced glutathione [periplasm]

236. Reduced glutathione via ABC system (periplasm) (GTHRDabcpp)
   ATP C10H12N5O13P3 [cytosol] + Reduced glutathione [periplasm] + H2O [cytosol] → Reduced glutathione [cytosol] + ADP C10H12N5O10P2 [cytosol] + H+ [cytosol] + Phosphate [cytosol]

237. Indole transport via proton symport, irreversible (periplasm) (INDOLEt2pp)
   H+ [cytosol] + Indole [cytosol] → Indole [periplasm] + H+ [periplasm]

238. Indole transport via proton symport, reversible (periplasm) (INDOLEt2rpp)
   H+ [periplasm] + Indole [periplasm] ⇌ Indole [cytosol] + H+ [cytosol]

239. Lactose transport via proton aniport (periplasm) (LCTSt3ipp)
   H+ [periplasm] + Lactose C12H22O11 [cytosol] → H+ [cytosol] + Lactose C12H22O11 [periplasm]

240. Lactose transport via proton symport (periplasm) (LCTStpp)
   H+ [periplasm] + Lactose C12H22O11 [periplasm] ⇌ H+ [cytosol] + Lactose C12H22O11 [cytosol]

241. L-threonine efflux transport via proton antiport (periplasm) (THRt2pp)
   H+ [periplasm] + thr-L [cytosol] → H+ [cytosol] + thr-L [periplasm]

242. L-threonine reversible transport via proton symport (periplasm) (THRt2rpp)
   H+ [periplasm] + thr-L [periplasm] ⇌ thr-L [cytosol] + H+ [cytosol]

243. L-threonine  via sodium symport (periplasm) (THRt4pp)
   Sodium [periplasm] + thr-L [periplasm] → thr-L [cytosol] + Sodium [cytosol]